De Novo Triacylglycerol Biosynthesis TG(21:0/15:0/i-19:0) (SMP0035377, PW036279)

Organism: Homo sapiens
Category: Metabolic

Summary:
A triglyceride (TG, triacylglycerol, TAG, or triacylglyceride) is an ester derived from glycerol and three fatty acids. Triglycerides are the main constituents of body fat in humans and other animals, as well as vegetable fat. They are also present in the blood to enable the bidirectional transference of adipose fat and blood glucose from the liver, and are a major component of human skin oils. (Wikipedia) De novo biosynthesis of triglycerides is also known as the phosphatidic acid pathway, and it is mainly associated with the liver and adipose tissue. All membrane-localized enzymes are coloured dark green in the image. First, dihydroxyacetone phosphate (or glycerone phosphate) from glycolysis is used by the cytosolic enzyme glycerol-3-phosphate dehydrogenase [NAD(+)] to synthesize sn-glycerol 3-phosphate. Second, the mitochondrial outer membrane enzyme glycerol-3-phosphate acyltransferase esterifies an acyl-group to the sn-1 position of sn-glycerol 3-phosphate to form 1-acyl-sn-glycerol 3-phosphate (lysophosphatidic acid or LPA). The next three steps are localized to the endoplasmic reticulum membrane. The enzyme 1-acyl-sn-glycerol-3-phosphate acyltransferase converts LPA into phosphatidic acid (1,2-diacyl-sn-glycerol 3-phosphate) by esterifying an acyl-group to the sn-2 position of the glycerol backbone. Next, magnesium-dependent phosphatidate phosphatase catalyzes the conversion of phosphatidic acid into diacylglycerol. Last, the enzyme diacylglycerol O-acyltransferase synthesizes triacylglycerol from diacylglycerol and a fatty acyl-CoA.

Proteins:
Glycerol-3-phosphate acyltransferase 1, mitochondrial (GPAM, Q9HCL2); Glycerol-3-phosphate dehydrogenase [NAD(+)], cytoplasmic (GPD1, P21695); 1-acyl-sn-glycerol-3-phosphate acyltransferase alpha (AGPAT1, Q99943); Diacylglycerol O-acyltransferase 1 (DGAT1, O75907); Phosphatidate phosphatase LPIN1 (LPIN1, Q14693)

Metabolites:
Coenzyme A; DG(21:0/15:0/0:0); Dihydroxyacetone phosphate; Glycerol 3-phosphate; Heneicosanoyl-CoA; Hydrogen Ion; Isononadecanoyl-CoA; LPA(21:0/0:0); NAD; NADH; PA(21:0/15:0); Pentadecanoyl-CoA; Phosphate; TG(21:0/15:0/i-19:0); Water

Steps:
1. NADH + Dihydroxyacetone phosphate + Hydrogen Ion => NAD + Glycerol 3-phosphate; enzyme: Glycerol-3-phosphate dehydrogenase [NAD(+)], cytoplasmic (GPD1)
2. Heneicosanoyl-CoA + Glycerol 3-phosphate => Coenzyme A + LPA(21:0/0:0); enzyme: Glycerol-3-phosphate acyltransferase 1, mitochondrial (GPAM)
3. LPA(21:0/0:0) + Pentadecanoyl-CoA => Coenzyme A + PA(21:0/15:0); enzyme: 1-acyl-sn-glycerol-3-phosphate acyltransferase alpha (AGPAT1)
4. Water + PA(21:0/15:0) => DG(21:0/15:0/0:0) + Phosphate; enzyme: Phosphatidate phosphatase LPIN1 (LPIN1)
5. DG(21:0/15:0/0:0) + Isononadecanoyl-CoA => Coenzyme A + TG(21:0/15:0/i-19:0); enzyme: Diacylglycerol O-acyltransferase 1 (DGAT1)

Linked pathways:
Glycolysis via Dihydroxyacetone phosphate

References:
PMID 18238778, PMID 21873652, PMID 16214399, PMID 8944226, PMID 24549054, PMID 7772607, PMID 14702039, PMID 17974005